Pathway: Phenylalanine, tyrosine and tryptophan biosynthesis - Methylobacterium sp. DM1
KEGG pathway metd00400
Organism: Methylobacterium sp. DM1 (Prokaryotes > Bacteria > Alphaproteobacteria > Methylobacterium)
Derived from the reference map by orthology, which does not show that the pathway is active here.
Class: Metabolism > Amino acid metabolism

Shikimate pathway, phosphoenolpyruvate + erythrose-4P => chorismate (module M00022, complete in this genome)
(1) Phosphoenolpyruvate + D-Erythrose 4-phosphate => 2-Dehydro-3-deoxy-D-arabino-heptonate 7-phosphate. Phosphoenolpyruvate + D-Erythrose 4-phosphate + H2O <=> 2-Dehydro-3-deoxy-D-arabino-heptonate 7-phosphate + Orthophosphate (R01826, EC 2.5.1.54). Catalysed by 3-deoxy-7-phosphoheptulonate synthase: C0214_11370.
(2) 2-Dehydro-3-deoxy-D-arabino-heptonate 7-phosphate => 3-Dehydroquinate. 2-Dehydro-3-deoxy-D-arabino-heptonate 7-phosphate <=> 3-Dehydroquinate + Orthophosphate (R03083, EC 4.2.3.4). Catalysed by shikimate kinase / 3-dehydroquinate synthase: C0214_09625.
(3) 3-Dehydroquinate <=> 3-Dehydroshikimate. 3-Dehydroquinate <=> 3-Dehydroshikimate + H2O (R03084, EC 4.2.1.10). Catalysed by 3-dehydroquinate dehydratase II: aroQ (C0214_04750).
(4) 3-Dehydroshikimate <=> Shikimate. Shikimate + NADP+ <=> 3-Dehydroshikimate + NADPH + H+ (R02413, EC 1.1.1.25). Catalysed by shikimate dehydrogenase: C0214_08415.
(5) Shikimate => Shikimate 3-phosphate. ATP + Shikimate <=> ADP + Shikimate 3-phosphate (R02412, EC 2.7.1.71). Catalysed by shikimate kinase / 3-dehydroquinate synthase: C0214_09625.
(6) Shikimate 3-phosphate <=> 5-O-(1-Carboxyvinyl)-3-phosphoshikimate. Phosphoenolpyruvate + Shikimate 3-phosphate <=> Orthophosphate + 5-O-(1-Carboxyvinyl)-3-phosphoshikimate (R03460, EC 2.5.1.19). Catalysed by 3-phosphoshikimate 1-carboxyvinyltransferase: aroA (C0214_12025).
(7) 5-O-(1-Carboxyvinyl)-3-phosphoshikimate => Chorismate. 5-O-(1-Carboxyvinyl)-3-phosphoshikimate <=> Chorismate + Orthophosphate (R01714, EC 4.2.3.5). Catalysed by chorismate synthase: C0214_16555.

Tryptophan biosynthesis, chorismate => tryptophan (module M00023, complete in this genome)
(1) Chorismate => Anthranilate. Chorismate + Ammonia <=> Anthranilate + Pyruvate + H2O (R00985, EC 4.1.3.27). Catalysed by anthranilate synthase component I: trpE (C0214_25620); anthranilate synthase component II: C0214_25625. Alternatively: Chorismate + L-Glutamine <=> Anthranilate + Pyruvate + L-Glutamate (R00986, EC 4.1.3.27). Catalysed by anthranilate synthase component I: trpE; anthranilate synthase component II: C0214_25625.
(2) Anthranilate <=> N-(5-Phospho-D-ribosyl)anthranilate. N-(5-Phospho-D-ribosyl)anthranilate + Diphosphate <=> Anthranilate + 5-Phospho-alpha-D-ribose 1-diphosphate (R01073, EC 2.4.2.18). Catalysed by anthranilate phosphoribosyltransferase: trpD (C0214_25630).
(3) N-(5-Phospho-D-ribosyl)anthranilate <=> 1-(2-Carboxyphenylamino)-1-deoxy-D-ribulose 5-phosphate (R03509, EC 5.3.1.24). Catalysed by phosphoribosylanthranilate isomerase: C0214_00520.
(4) 1-(2-Carboxyphenylamino)-1-deoxy-D-ribulose 5-phosphate <=> Indoleglycerol phosphate. 1-(2-Carboxyphenylamino)-1-deoxy-D-ribulose 5-phosphate <=> Indoleglycerol phosphate + CO2 + H2O (R03508, EC 4.1.1.48). Catalysed by indole-3-glycerol phosphate synthase: C0214_25635.
(5) Indoleglycerol phosphate <=> L-Tryptophan. L-Serine + Indoleglycerol phosphate <=> L-Tryptophan + D-Glyceraldehyde 3-phosphate + H2O (R02722, EC 4.2.1.20). Catalysed by tryptophan synthase alpha chain: C0214_24510; tryptophan synthase beta chain: trpB (C0214_00515).

Phenylalanine biosynthesis, chorismate => phenylpyruvate => phenylalanine (module M00024, partly present)
(1) Chorismate <=> Prephenate (R01715, EC 5.4.99.5). Catalysed by chorismate mutase: C0214_02725.
(2) Prephenate => Phenylpyruvate. Prephenate <=> Phenylpyruvate + H2O + CO2 (R01373, EC 4.2.1.51). Catalysed by prephenate dehydratase: C0214_01500.
(3) Phenylpyruvate <=> L-Phenylalanine. L-Phenylalanine + 2-Oxoglutarate <=> Phenylpyruvate + L-Glutamate (R00694, EC 2.6.1.1, 2.6.1.9). Catalysed by aspartate aminotransferase: C0214_11760; histidinol-phosphate aminotransferase: C0214_09875.

Further reactions
- Prephenate <=> 3-(4-Hydroxyphenyl)pyruvate. Prephenate + NAD+ <=> 3-(4-Hydroxyphenyl)pyruvate + CO2 + NADH + H+ (R01728, EC 1.3.1.12). Catalysed by cyclohexadieny/prephenate dehydrogenase: C0214_09880.
- 3-(4-Hydroxyphenyl)pyruvate <=> L-Tyrosine. L-Tyrosine + 2-Oxoglutarate <=> 3-(4-Hydroxyphenyl)pyruvate + L-Glutamate (R00734, EC 2.6.1.1, 2.6.1.9). Catalysed by aspartate aminotransferase: C0214_11760; histidinol-phosphate aminotransferase: C0214_09875.
- L-Arogenate => L-Tyrosine. L-Arogenate + NAD+ <=> L-Tyrosine + CO2 + NADH + H+ (R00732, EC 1.3.1.43). Catalysed by cyclohexadieny/prephenate dehydrogenase: C0214_09880.
- L-Arogenate => L-Phenylalanine. L-Arogenate <=> L-Phenylalanine + H2O + CO2 (R00691, EC 4.2.1.51). Catalysed by prephenate dehydratase: C0214_01500.
- Indoleglycerol phosphate <=> Indole. Indoleglycerol phosphate <=> Indole + D-Glyceraldehyde 3-phosphate (R02340, EC 4.2.1.20). Catalysed by tryptophan synthase alpha chain: C0214_24510; tryptophan synthase beta chain: trpB.
- Indole => L-Tryptophan. L-Serine + Indole <=> L-Tryptophan + H2O (R00674, EC 4.2.1.20). Catalysed by tryptophan synthase alpha chain: C0214_24510; tryptophan synthase beta chain: trpB.

Compounds on the reference map, across all species
Phosphoenolpyruvate; L-Tryptophan; L-Phenylalanine; L-Tyrosine; Anthranilate; 5-Phospho-alpha-D-ribose 1-diphosphate; Phenylpyruvate; 3,4-Dihydroxybenzoate; Chorismate; Prephenate; D-Erythrose 4-phosphate; Quinate; D-Fructose 1,6-bisphosphate; L-Aspartate 4-semialdehyde; Indole; Shikimate; 3-Hydroxybenzoate; L-Arogenate; 3-Dehydroquinate; D-Fructose 1-phosphate; 3-(4-Hydroxyphenyl)pyruvate; 5-O-(1-Carboxyvinyl)-3-phosphoshikimate; 1-(2-Carboxyphenylamino)-1-deoxy-D-ribulose 5-phosphate; 3-Dehydroshikimate; Shikimate 3-phosphate; Indoleglycerol phosphate; N-(5-Phospho-D-ribosyl)anthranilate; 2-Dehydro-3-deoxy-D-arabino-heptonate 7-phosphate; 6-Deoxy-5-ketofructose 1-phosphate; 2-Amino-3,7-dideoxy-D-threo-hept-6-ulosonic acid; L-Homophenylalanine; 2-Oxo-4-phenylbutyric acid; 2-Benzylmalic acid; 3-Benzylmalic acid; (4R,5R)-4,5-Dihydroxycyclohexa-1(6),2-diene-1-carboxylate

Modules complete in this genome
- Shikimate pathway, phosphoenolpyruvate + erythrose-4P => chorismate (M00022)
- Tryptophan biosynthesis, chorismate => tryptophan (M00023)

Related pathways
- Glycolysis / Gluconeogenesis; Pentose phosphate pathway; Ubiquinone and other terpenoid-quinone biosynthesis; Tyrosine metabolism; Phenylalanine metabolism; Benzoate degradation; Tryptophan metabolism; Carbon fixation by Calvin cycle; Folate biosynthesis; Biosynthesis of siderophore group nonribosomal peptides
